A KEGG organism pathway
Organism: Pseudomonas kermanshahensis (Prokaryotes > Bacteria > other Gammaproteobacteria > Pseudomonas)
Projected from a reference pathway through KEGG orthologs, so not all of it need apply to this organism.
Only part of this genome's gene assignments is listed here. (part 1 of 3)

## Reaction sequence 1
(1) Pyruvate <=> (S)-2-Acetolactate. (S)-2-Acetolactate + CO2 <=> 2 Pyruvate (R00226, EC 2.2.1.6). Catalysed by acetolactate synthase I/II/III large subunit: PZ739_10970, PZ739_16985, PZ739_21905, PZ739_22720, PZ739_24080; acetolactate synthase I/III small subunit: ilvN (PZ739_24075).
(2) (S)-2-Acetolactate <=> 3-Hydroxy-3-methyl-2-oxobutanoic acid (R05071, EC 1.1.1.86). Catalysed by ketol-acid reductoisomerase: ilvC (PZ739_24070).
(3) 3-Hydroxy-3-methyl-2-oxobutanoic acid <=> (R)-2,3-Dihydroxy-3-methylbutanoate. (R)-2,3-Dihydroxy-3-methylbutanoate + NADP+ <=> 3-Hydroxy-3-methyl-2-oxobutanoic acid + NADPH + H+ (R04440, EC 1.1.1.86). Catalysed by ketol-acid reductoisomerase: ilvC.
- Alternative to steps 2-3: (S)-2-Acetolactate => (R)-2,3-Dihydroxy-3-methylbutanoate. (R)-2,3-Dihydroxy-3-methylbutanoate + NADP+ <=> (S)-2-Acetolactate + NADPH + H+ (R04439, EC 1.1.1.86). Catalysed by ketol-acid reductoisomerase: ilvC.
(4) (R)-2,3-Dihydroxy-3-methylbutanoate <=> 3-Methyl-2-oxobutanoic acid. (R)-2,3-Dihydroxy-3-methylbutanoate <=> 3-Methyl-2-oxobutanoic acid + H2O (R04441, EC 4.2.1.9). Catalysed by dihydroxy-acid dehydratase: ilvD (PZ739_26395).
(5) 3-Methyl-2-oxobutanoic acid <=> L-Valine. L-Valine + 2-Oxoglutarate <=> 3-Methyl-2-oxobutanoic acid + L-Glutamate (R01214, EC 2.6.1.42). Catalysed by branched-chain amino acid aminotransferase: PZ739_12760.
(6) New starting compound: 2-Oxobutanoate <=> (S)-2-Aceto-2-hydroxybutanoate. Pyruvate + 2-Oxobutanoate <=> (S)-2-Aceto-2-hydroxybutanoate + CO2 (R08648, EC 2.2.1.6). Catalysed by acetolactate synthase I/II/III large subunit: PZ739_10970, PZ739_16985, PZ739_21905, PZ739_22720, PZ739_24080; acetolactate synthase I/III small subunit: ilvN.
(7) (S)-2-Aceto-2-hydroxybutanoate <=> (R)-3-Hydroxy-3-methyl-2-oxopentanoate (R05069, EC 1.1.1.86). Catalysed by ketol-acid reductoisomerase: ilvC.
(8) (R)-3-Hydroxy-3-methyl-2-oxopentanoate <=> (R)-2,3-Dihydroxy-3-methylpentanoate. (R)-2,3-Dihydroxy-3-methylpentanoate + NADP+ <=> (R)-3-Hydroxy-3-methyl-2-oxopentanoate + NADPH + H+ (R05068, EC 1.1.1.86). Catalysed by ketol-acid reductoisomerase: ilvC.
(9) (R)-2,3-Dihydroxy-3-methylpentanoate <=> (S)-3-Methyl-2-oxopentanoic acid. (R)-2,3-Dihydroxy-3-methylpentanoate <=> (S)-3-Methyl-2-oxopentanoic acid + H2O (R05070, EC 4.2.1.9). Catalysed by dihydroxy-acid dehydratase: ilvD.
(10) (S)-3-Methyl-2-oxopentanoic acid <=> L-Isoleucine. L-Isoleucine + 2-Oxoglutarate <=> (S)-3-Methyl-2-oxopentanoic acid + L-Glutamate (R02199, EC 2.6.1.42). Catalysed by branched-chain amino acid aminotransferase: PZ739_12760.

## Reaction sequence 2
(1) 5-Phospho-alpha-D-ribose 1-diphosphate <=> 1-(5-Phospho-D-ribosyl)-ATP. 1-(5-Phospho-D-ribosyl)-ATP + Diphosphate <=> ATP + 5-Phospho-alpha-D-ribose 1-diphosphate (R01071, EC 2.4.2.17). Catalysed by ATP phosphoribosyltransferase: hisG (PZ739_04775).
(2) 1-(5-Phospho-D-ribosyl)-ATP <=> Phosphoribosyl-AMP. 1-(5-Phospho-D-ribosyl)-ATP + H2O <=> Phosphoribosyl-AMP + Diphosphate (R04035, EC 3.6.1.31). Catalysed by phosphoribosyl-ATP pyrophosphohydrolase: PZ739_25770.
(3) Phosphoribosyl-AMP <=> 5-(5-Phospho-D-ribosylaminoformimino)-1-(5-phosphoribosyl)-imidazole-4-carboxamide. Phosphoribosyl-AMP + H2O <=> 5-(5-Phospho-D-ribosylaminoformimino)-1-(5-phosphoribosyl)-imidazole-4-carboxamide (R04037, EC 3.5.4.19). Catalysed by phosphoribosyl-AMP cyclohydrolase: hisI (PZ739_25765).
(4) 5-(5-Phospho-D-ribosylaminoformimino)-1-(5-phosphoribosyl)-imidazole-4-carboxamide <=> N-(5'-Phospho-D-1'-ribulosylformimino)-5-amino-1-(5''-phospho-D-ribosyl)-4-imidazolecarboxamide (R04640, EC 5.3.1.16). Catalysed by phosphoribosylformimino-5-aminoimidazole carboxamide ribotide isomerase: hisA (PZ739_01490).
(5) N-(5'-Phospho-D-1'-ribulosylformimino)-5-amino-1-(5''-phospho-D-ribosyl)-4-imidazolecarboxamide <=> D-erythro-1-(Imidazol-4-yl)glycerol 3-phosphate. N-(5'-Phospho-D-1'-ribulosylformimino)-5-amino-1-(5''-phospho-D-ribosyl)-4-imidazolecarboxamide + L-Glutamine <=> D-erythro-1-(Imidazol-4-yl)glycerol 3-phosphate + 1-(5'-Phosphoribosyl)-5-amino-4-imidazolecarboxamide + L-Glutamate (R04558, EC 4.3.2.10). Catalysed by imidazole glycerol-phosphate synthase subunit HisF: hisF (PZ739_01495); imidazole glycerol-phosphate synthase subunit HisH: hisH (PZ739_01480).
(6) D-erythro-1-(Imidazol-4-yl)glycerol 3-phosphate <=> 3-(Imidazol-4-yl)-2-oxopropyl phosphate. D-erythro-1-(Imidazol-4-yl)glycerol 3-phosphate <=> 3-(Imidazol-4-yl)-2-oxopropyl phosphate + H2O (R03457, EC 4.2.1.19). Catalysed by imidazoleglycerol-phosphate dehydratase: hisB (PZ739_01475).
(7) 3-(Imidazol-4-yl)-2-oxopropyl phosphate <=> L-Histidinol phosphate. L-Histidinol phosphate + 2-Oxoglutarate <=> 3-(Imidazol-4-yl)-2-oxopropyl phosphate + L-Glutamate (R03243, EC 2.6.1.9). Catalysed by histidinol-phosphate aminotransferase: hisC (PZ739_04785).
(8) L-Histidinol phosphate <=> L-Histidinol. L-Histidinol phosphate + H2O <=> L-Histidinol + Orthophosphate (R03013, EC 3.1.3.15). Catalysed by histidinol-phosphatase: hisN (PZ739_13725); histidinol-phosphatase: PZ739_06510, PZ739_26495.
(9) L-Histidinol <=> L-Histidinal. L-Histidinol + NAD+ <=> L-Histidinal + NADH + H+ (R03012, EC 1.1.1.23). Catalysed by histidinol dehydrogenase: hisD (PZ739_04780).
(10) L-Histidinal <=> L-Histidine. L-Histidinal + H2O + NAD+ <=> L-Histidine + NADH + H+ (R01163, EC 1.1.1.23). Catalysed by histidinol dehydrogenase: hisD.

## Reaction sequence 3
(1) L-Glutamate <=> L-Glutamyl-tRNA(Glu). tRNA(Glu) + L-Glutamate + ATP <=> L-Glutamyl-tRNA(Glu) + Diphosphate + AMP (R05578, EC 6.1.1.17). Catalysed by glutamyl-tRNA synthetase: gltX (PZ739_07565).
(2) L-Glutamyl-tRNA(Glu) <=> (S)-4-Amino-5-oxopentanoate. L-Glutamyl-tRNA(Glu) + NADPH + H+ <=> (S)-4-Amino-5-oxopentanoate + tRNA(Glu) + NADP+ (R04109, EC 1.2.1.70). Catalysed by glutamyl-tRNA reductase: hemA (PZ739_03730).
(3) (S)-4-Amino-5-oxopentanoate <=> 5-Aminolevulinate. 5-Aminolevulinate <=> (S)-4-Amino-5-oxopentanoate (R02272, EC 5.4.3.8). Catalysed by glutamate-1-semialdehyde 2,1-aminomutase: hemL (PZ739_24630).
(4) 5-Aminolevulinate <=> Porphobilinogen. 2 5-Aminolevulinate <=> Porphobilinogen + 2 H2O (R00036, EC 4.2.1.24). Catalysed by porphobilinogen synthase: hemB (PZ739_15420).
(5) Porphobilinogen <=> Hydroxymethylbilane. 4 Porphobilinogen + H2O <=> Hydroxymethylbilane + 4 Ammonia (R00084, EC 2.5.1.61). Catalysed by hydroxymethylbilane synthase: hemC (PZ739_00880).
(6) Hydroxymethylbilane <=> Uroporphyrinogen III. Hydroxymethylbilane <=> Uroporphyrinogen III + H2O (R03165, EC 4.2.1.75). Catalysed by uroporphyrinogen-III synthase: PZ739_00885.
(7) Uroporphyrinogen III <=> Coproporphyrinogen III. Uroporphyrinogen III <=> Coproporphyrinogen III + 4 CO2 (R03197, EC 4.1.1.37). Catalysed by uroporphyrinogen decarboxylase: hemE (PZ739_26120).
(8) Coproporphyrinogen III <=> Protoporphyrinogen IX. Coproporphyrinogen III + Oxygen <=> Protoporphyrinogen IX + 2 CO2 + 2 H2O (R03220, EC 1.3.3.3). Catalysed by coproporphyrinogen III oxidase: hemF (PZ739_00135). Alternatively: Coproporphyrinogen III + 2 S-Adenosyl-L-methionine <=> Protoporphyrinogen IX + 2 CO2 + 2 L-Methionine + 2 5'-Deoxyadenosine (R06895, EC 1.3.98.3). Catalysed by oxygen-independent coproporphyrinogen III oxidase: hemN (PZ739_19835).
(9) Protoporphyrinogen IX => Protoporphyrin. Protoporphyrinogen IX + 3 Acceptor <=> Protoporphyrin + 3 Reduced acceptor (R12605, EC 1.3.99.-). Catalysed by protoporphyrinogen IX oxidase: hemJ (PZ739_02215).
(10) Protoporphyrin <=> Heme. Protoporphyrin + Fe2+ <=> Heme + 2 H+ (R00310, EC 4.98.1.1). Catalysed by protoporphyrin/coproporphyrin ferrochelatase: hemH (PZ739_03790).

## Reaction sequence 4
(1) GTP <=> 2,5-Diamino-6-(5-phospho-D-ribosylamino)pyrimidin-4(3H)-one. GTP + 4 H2O <=> Formate + 2,5-Diamino-6-(5-phospho-D-ribosylamino)pyrimidin-4(3H)-one + 2 Orthophosphate (R00425, EC 3.5.4.25). Catalysed by GTP cyclohydrolase II: ribA (PZ739_02730); 3,4-dihydroxy 2-butanone 4-phosphate synthase / GTP cyclohydrolase II: ribBA (PZ739_02700), ribBA (PZ739_09760).
(2) 2,5-Diamino-6-(5-phospho-D-ribosylamino)pyrimidin-4(3H)-one <=> 5-Amino-6-(5'-phosphoribosylamino)uracil. 2,5-Diamino-6-(5-phospho-D-ribosylamino)pyrimidin-4(3H)-one + H2O <=> 5-Amino-6-(5'-phosphoribosylamino)uracil + Ammonia (R03459, EC 3.5.4.26). Catalysed by diaminohydroxyphosphoribosylaminopyrimidine deaminase / 5-amino-6-(5-phosphoribosylamino)uracil reductase: ribD (PZ739_02690).
(3) 5-Amino-6-(5'-phosphoribosylamino)uracil <=> 5-Amino-6-(5'-phospho-D-ribitylamino)uracil. 5-Amino-6-(5'-phospho-D-ribitylamino)uracil + NADP+ <=> 5-Amino-6-(5'-phosphoribosylamino)uracil + NADPH + H+ (R03458, EC 1.1.1.193). Catalysed by diaminohydroxyphosphoribosylaminopyrimidine deaminase / 5-amino-6-(5-phosphoribosylamino)uracil reductase: ribD.
(4) 5-Amino-6-(5'-phospho-D-ribitylamino)uracil <=> 5-Amino-6-(1-D-ribitylamino)uracil. 5-Amino-6-(5'-phospho-D-ribitylamino)uracil + H2O <=> 5-Amino-6-(1-D-ribitylamino)uracil + Orthophosphate (R07280, EC 3.1.3.104). Catalysed by FMN hydrolase / 5-amino-6-(5-phospho-D-ribitylamino)uracil phosphatase: PZ739_26945.
(5) New starting compound: D-Ribulose 5-phosphate <=> L-3,4-Dihydroxybutan-2-one 4-phosphate. D-Ribulose 5-phosphate <=> L-3,4-Dihydroxybutan-2-one 4-phosphate + Formate (R07281, EC 4.1.99.12). Catalysed by 3,4-dihydroxy 2-butanone 4-phosphate synthase: ribB (PZ739_02765); 3,4-dihydroxy 2-butanone 4-phosphate synthase / GTP cyclohydrolase II: ribBA.
(6) 5-Amino-6-(1-D-ribitylamino)uracil + L-3,4-Dihydroxybutan-2-one 4-phosphate <=> 6,7-Dimethyl-8-(D-ribityl)lumazine. 5-Amino-6-(1-D-ribitylamino)uracil + L-3,4-Dihydroxybutan-2-one 4-phosphate <=> 6,7-Dimethyl-8-(D-ribityl)lumazine + 2 H2O + Orthophosphate (R04457, EC 2.5.1.78). Catalysed by 6,7-dimethyl-8-ribityllumazine synthase: ribE (PZ739_02705).
(7) 6,7-Dimethyl-8-(D-ribityl)lumazine <=> Riboflavin. 2 6,7-Dimethyl-8-(D-ribityl)lumazine <=> Riboflavin + 5-Amino-6-(1-D-ribitylamino)uracil (R00066, EC 2.5.1.9). Catalysed by riboflavin synthase: PZ739_02695, PZ739_15405.
(8) Riboflavin <=> FMN. ATP + Riboflavin <=> ADP + FMN (R00549, EC 2.7.1.26). Catalysed by riboflavin kinase / FMN adenylyltransferase: ribF (PZ739_03160).
(9) FMN <=> FAD. ATP + FMN <=> Diphosphate + FAD (R00161, EC 2.7.7.2). Catalysed by riboflavin kinase / FMN adenylyltransferase: ribF.

## Reaction sequence 5
(1) Chorismate <=> 4-Hydroxybenzoate. 4-Hydroxybenzoate + Pyruvate <=> Chorismate (R01302, EC 4.1.3.40). Catalysed by chorismate lyase: PZ739_27340.
(2) 4-Hydroxybenzoate + all-trans-Polyprenyl diphosphate <=> 4-Hydroxy-3-polyprenylbenzoate. all-trans-Polyprenyl diphosphate + 4-Hydroxybenzoate <=> 4-Hydroxy-3-polyprenylbenzoate + Diphosphate (R05000, EC 2.5.1.39). Catalysed by 4-hydroxybenzoate polyprenyltransferase: ubiA (PZ739_27345).
(3) 4-Hydroxy-3-polyprenylbenzoate <=> 2-Polyprenylphenol. 2-Polyprenylphenol + CO2 <=> 4-Hydroxy-3-polyprenylbenzoate (R04985, EC 4.1.1.98). Catalysed by 4-hydroxy-3-polyprenylbenzoate decarboxylase: ubiD (PZ739_26855); flavin prenyltransferase: ubiX (PZ739_02855).
(4) 2-Polyprenylphenol <=> 2-Polyprenyl-6-hydroxyphenol. 2-Polyprenylphenol + NADPH + H+ + Oxygen <=> 2-Polyprenyl-6-hydroxyphenol + NADP+ + H2O (R08768, EC 1.14.13.240). Catalysed by 2-polyprenylphenol 6-hydroxylase: PZ739_26765.
(5) 2-Polyprenyl-6-hydroxyphenol <=> 2-Polyprenyl-6-methoxyphenol. 2-Polyprenyl-6-hydroxyphenol + S-Adenosyl-L-methionine <=> 2-Polyprenyl-6-methoxyphenol + S-Adenosyl-L-homocysteine (R08769, EC 2.1.1.222). Catalysed by 2-polyprenyl-6-hydroxyphenyl methylase / 3-demethylubiquinone-9 3-methyltransferase: ubiG (PZ739_06725).
(6) 2-Polyprenyl-6-methoxyphenol <=> 2-Methoxy-6-all-trans-polyprenyl-1,4-benzoquinol. 2-Polyprenyl-6-methoxyphenol + Oxygen <=> 2-Methoxy-6-all-trans-polyprenyl-1,4-benzoquinol + H2O (R12658, EC 1.14.13.-). Catalysed by 2-octaprenyl-6-methoxyphenol hydroxylase: ubiH (PZ739_26775).
(7) 2-Methoxy-6-all-trans-polyprenyl-1,4-benzoquinol <=> 5-Methoxy-2-methyl-3-(all-trans-polyprenyl)benzene-1,4-diol. S-Adenosyl-L-methionine + 2-Methoxy-6-all-trans-polyprenyl-1,4-benzoquinol <=> S-Adenosyl-L-homocysteine + 5-Methoxy-2-methyl-3-(all-trans-polyprenyl)benzene-1,4-diol (R09737, EC 2.1.1.201). Catalysed by demethylmenaquinone methyltransferase / 2-methoxy-6-polyprenyl-1,4-benzoquinol methylase: ubiE (PZ739_25750).
(8) 5-Methoxy-2-methyl-3-(all-trans-polyprenyl)benzene-1,4-diol <=> 3-Demethylubiquinol. 5-Methoxy-2-methyl-3-(all-trans-polyprenyl)benzene-1,4-diol + Reduced acceptor + Oxygen <=> 3-Demethylubiquinol + Acceptor + H2O (R12067, EC 1.14.99.60). Catalysed by 3-demethoxyubiquinol 3-hydroxylase: coq7 (PZ739_02195).
(9) 3-Demethylubiquinol <=> Ubiquinol. S-Adenosyl-L-methionine + 3-Demethylubiquinol <=> S-Adenosyl-L-homocysteine + Ubiquinol (R12657, EC 2.1.1.64). Catalysed by 2-polyprenyl-6-hydroxyphenyl methylase / 3-demethylubiquinone-9 3-methyltransferase: ubiG.

## Reaction sequence 6
(1) L-Glutamyl-tRNA(Glu) <=> (S)-4-Amino-5-oxopentanoate. Reaction R04109 (hemA), as in step 2 of reaction sequence 3.
(2) (S)-4-Amino-5-oxopentanoate <=> 5-Aminolevulinate. Reaction R02272 (hemL), as in step 3 of reaction sequence 3.
(3) 5-Aminolevulinate <=> Porphobilinogen. Reaction R00036 (hemB), as in step 4 of reaction sequence 3.
(4) Porphobilinogen <=> Hydroxymethylbilane. Reaction R00084 (hemC), as in step 5 of reaction sequence 3.
(5) Hydroxymethylbilane <=> Uroporphyrinogen III. Reaction R03165 (PZ739_00885), as in step 6 of reaction sequence 3.
(6) Uroporphyrinogen III <=> Precorrin 2. 2 S-Adenosyl-L-methionine + Uroporphyrinogen III <=> 2 S-Adenosyl-L-homocysteine + Precorrin 2 (R03194, EC 2.1.1.107). Catalysed by uroporphyrin-III C-methyltransferase / precorrin-2 dehydrogenase / sirohydrochlorin ferrochelatase: cysG (PZ739_18690); uroporphyrin-III C-methyltransferase: cobA (PZ739_07995); uroporphyrin-III C-methyltransferase: PZ739_00890.
(7) Precorrin 2 <=> Sirohydrochlorin. Precorrin 2 + NAD+ <=> Sirohydrochlorin + NADH + H+ (R03947, EC 1.3.1.76). Catalysed by uroporphyrin-III C-methyltransferase / precorrin-2 dehydrogenase / sirohydrochlorin ferrochelatase: cysG.
(8) Sirohydrochlorin <=> Siroheme. Siroheme + 2 H+ <=> Fe2+ + Sirohydrochlorin (R02864, EC 4.99.1.4). Catalysed by uroporphyrin-III C-methyltransferase / precorrin-2 dehydrogenase / sirohydrochlorin ferrochelatase: cysG.

## Reaction sequence 7
(1) Phosphoenolpyruvate + D-Erythrose 4-phosphate <=> 2-Dehydro-3-deoxy-D-arabino-heptonate 7-phosphate. Phosphoenolpyruvate + D-Erythrose 4-phosphate + H2O <=> 2-Dehydro-3-deoxy-D-arabino-heptonate 7-phosphate + Orthophosphate (R01826, EC 2.5.1.54). Catalysed by 3-deoxy-7-phosphoheptulonate synthase: PZ739_07225, PZ739_09115, PZ739_13350.
(2) 2-Dehydro-3-deoxy-D-arabino-heptonate 7-phosphate <=> 3-Dehydroquinate. 2-Dehydro-3-deoxy-D-arabino-heptonate 7-phosphate <=> 3-Dehydroquinate + Orthophosphate (R03083, EC 4.2.3.4). Catalysed by 3-dehydroquinate synthase: aroB (PZ739_26140).
(3) 3-Dehydroquinate <=> 3-Dehydroshikimate. 3-Dehydroquinate <=> 3-Dehydroshikimate + H2O (R03084, EC 4.2.1.10). Catalysed by 3-dehydroquinate dehydratase II: aroQ (PZ739_02910), aroQ (PZ739_09530), PZ739_16840.
(4) 3-Dehydroshikimate <=> Shikimate. Shikimate + NADP+ <=> 3-Dehydroshikimate + NADPH + H+ (R02413, EC 1.1.1.25). Catalysed by shikimate dehydrogenase: aroE (PZ739_00140), PZ739_10125.
(5) Shikimate <=> Shikimate 3-phosphate. ATP + Shikimate <=> ADP + Shikimate 3-phosphate (R02412, EC 2.7.1.71). Catalysed by shikimate kinase: aroK (PZ739_26145).
(6) Shikimate 3-phosphate <=> 5-O-(1-Carboxyvinyl)-3-phosphoshikimate. Phosphoenolpyruvate + Shikimate 3-phosphate <=> Orthophosphate + 5-O-(1-Carboxyvinyl)-3-phosphoshikimate (R03460, EC 2.5.1.19). Catalysed by cyclohexadieny/prephenate dehydrogenase / 3-phosphoshikimate 1-carboxyvinyltransferase: PZ739_06750.
(7) 5-O-(1-Carboxyvinyl)-3-phosphoshikimate <=> Chorismate. 5-O-(1-Carboxyvinyl)-3-phosphoshikimate <=> Chorismate + Orthophosphate (R01714, EC 4.2.3.5). Catalysed by chorismate synthase: aroC (PZ739_07065).

## Reaction sequence 8
(1) Chorismate <=> Anthranilate. Chorismate + Ammonia <=> Anthranilate + Pyruvate + H2O (R00985, EC 4.1.3.27). Catalysed by anthranilate synthase component I: trpE (PZ739_02150); anthranilate synthase component II: PZ739_02160. Alternatively: Chorismate + L-Glutamine <=> Anthranilate + Pyruvate + L-Glutamate (R00986, EC 4.1.3.27). Catalysed by anthranilate synthase component I: trpE; anthranilate synthase component II: PZ739_02160.
(2) Anthranilate <=> N-(5-Phospho-D-ribosyl)anthranilate. N-(5-Phospho-D-ribosyl)anthranilate + Diphosphate <=> Anthranilate + 5-Phospho-alpha-D-ribose 1-diphosphate (R01073, EC 2.4.2.18). Catalysed by anthranilate phosphoribosyltransferase: trpD (PZ739_02165).
(3) N-(5-Phospho-D-ribosyl)anthranilate <=> 1-(2-Carboxyphenylamino)-1-deoxy-D-ribulose 5-phosphate (R03509, EC 5.3.1.24). Catalysed by phosphoribosylanthranilate isomerase: PZ739_07680.
(4) 1-(2-Carboxyphenylamino)-1-deoxy-D-ribulose 5-phosphate <=> Indoleglycerol phosphate. 1-(2-Carboxyphenylamino)-1-deoxy-D-ribulose 5-phosphate <=> Indoleglycerol phosphate + CO2 + H2O (R03508, EC 4.1.1.48). Catalysed by indole-3-glycerol phosphate synthase: trpC (PZ739_02170).
(5) Indoleglycerol phosphate <=> L-Tryptophan. L-Serine + Indoleglycerol phosphate <=> L-Tryptophan + D-Glyceraldehyde 3-phosphate + H2O (R02722, EC 4.2.1.20). Catalysed by tryptophan synthase alpha chain: trpA (PZ739_00175); tryptophan synthase beta chain: trpB (PZ739_00180).

## Reaction sequence 9
(1) Acetyl-CoA + Oxaloacetate <=> Citrate. Citrate + CoA <=> Acetyl-CoA + H2O + Oxaloacetate (R00351, EC 2.3.3.1, 2.3.3.5). Catalysed by citrate synthase: gltA (PZ739_19560); 2-methylcitrate synthase: prpC (PZ739_09170).
(2) Citrate <=> cis-Aconitate. Citrate <=> cis-Aconitate + H2O (R01325, EC 4.2.1.3). Catalysed by aconitate hydratase: acnA (PZ739_08110); aconitate hydratase 2 / 2-methylisocitrate dehydratase: acnB (PZ739_09190).
(3) cis-Aconitate <=> Isocitrate. Isocitrate <=> cis-Aconitate + H2O (R01900, EC 4.2.1.3). Catalysed by aconitate hydratase: acnA; aconitate hydratase 2 / 2-methylisocitrate dehydratase: acnB.
(4) Isocitrate <=> Glyoxylate. Isocitrate <=> Succinate + Glyoxylate (R00479, EC 4.1.3.1). Catalysed by isocitrate/methylisocitrate lyase: aceA (PZ739_19125).
(5) Acetyl-CoA + Glyoxylate <=> (S)-Malate. (S)-Malate + CoA <=> Acetyl-CoA + H2O + Glyoxylate (R00472, EC 2.3.3.9). Catalysed by malate synthase: PZ739_01830.
(6) (S)-Malate <=> Oxaloacetate. (S)-Malate + NAD+ <=> Oxaloacetate + NADH + H+ (R00342, EC 1.1.1.37). Catalysed by malate dehydrogenase: PZ739_03345.

## Reaction sequence 10
(1) L-Aspartate <=> 4-Phospho-L-aspartate. ATP + L-Aspartate <=> ADP + 4-Phospho-L-aspartate (R00480, EC 2.7.2.4). Catalysed by aspartate kinase: PZ739_20645.
(2) 4-Phospho-L-aspartate <=> L-Aspartate 4-semialdehyde. L-Aspartate 4-semialdehyde + Orthophosphate + NADP+ <=> 4-Phospho-L-aspartate + NADPH + H+ (R02291, EC 1.2.1.11). Catalysed by aspartate-semialdehyde dehydrogenase: asd (PZ739_07655).
(3) L-Aspartate 4-semialdehyde <=> L-Homoserine. L-Homoserine + NAD+ <=> L-Aspartate 4-semialdehyde + NADH + H+ (R01773, EC 1.1.1.3). Catalysed by homoserine dehydrogenase: PZ739_05345, PZ739_11045. Alternatively: L-Homoserine + NADP+ <=> L-Aspartate 4-semialdehyde + NADPH + H+ (R01775, EC 1.1.1.3). Catalysed by homoserine dehydrogenase: PZ739_05345, PZ739_11045.
(4) L-Homoserine <=> O-Phospho-L-homoserine. ATP + L-Homoserine <=> ADP + O-Phospho-L-homoserine (R01771, EC 2.7.1.39). Catalysed by homoserine kinase type II: PZ739_00475.
(5) O-Phospho-L-homoserine <=> L-Threonine. O-Phospho-L-homoserine + H2O <=> L-Threonine + Orthophosphate (R01466, EC 4.2.3.1). Catalysed by threonine synthase: thrC (PZ739_05350), thrC (PZ739_16710).

## Reaction sequence 11
(1) 3-Methyl-2-oxobutanoic acid + Acetyl-CoA <=> alpha-Isopropylmalate. alpha-Isopropylmalate + CoA <=> Acetyl-CoA + 3-Methyl-2-oxobutanoic acid + H2O (R01213, EC 2.3.3.13). Catalysed by 2-isopropylmalate synthase: leuA (PZ739_05065).
(2) alpha-Isopropylmalate <=> (2R,3S)-3-Isopropylmalate. alpha-Isopropylmalate <=> 2-Isopropylmaleate + H2O (R03968, EC 4.2.1.33). Catalysed by 3-isopropylmalate/(R)-2-methylmalate dehydratase large subunit: leuC (PZ739_07635); 3-isopropylmalate/(R)-2-methylmalate dehydratase small subunit: leuD (PZ739_07640). Then: (2R,3S)-3-Isopropylmalate <=> 2-Isopropylmaleate + H2O (R04001, EC 4.2.1.33). Catalysed by 3-isopropylmalate/(R)-2-methylmalate dehydratase large subunit: leuC; 3-isopropylmalate/(R)-2-methylmalate dehydratase small subunit: leuD.
(3) (2R,3S)-3-Isopropylmalate => 4-Methyl-2-oxopentanoate. (2R,3S)-3-Isopropylmalate + NAD+ <=> (2S)-2-Isopropyl-3-oxosuccinate + NADH + H+ (R04426, EC 1.1.1.85). Catalysed by 3-isopropylmalate dehydrogenase: leuB (PZ739_07650). Then: 4-Methyl-2-oxopentanoate + CO2 <=> (2S)-2-Isopropyl-3-oxosuccinate (R01652). Non-enzymatic.

## Reaction sequence 12
(1) D-Glucose 1-phosphate <=> dTDP-glucose. dTTP + D-Glucose 1-phosphate <=> Diphosphate + dTDP-glucose (R02328, EC 2.7.7.24). Catalysed by glucose-1-phosphate thymidylyltransferase: rfbA (PZ739_01310).
(2) dTDP-glucose <=> dTDP-4-oxo-6-deoxy-D-glucose. dTDP-glucose <=> dTDP-4-oxo-6-deoxy-D-glucose + H2O (R06513, EC 4.2.1.46). Catalysed by dTDP-glucose 4,6-dehydratase: rfbB (PZ739_01315).
(3) dTDP-4-oxo-6-deoxy-D-glucose <=> dTDP-4-dehydro-beta-L-rhamnose (R06514, EC 5.1.3.13). Catalysed by dTDP-4-dehydrorhamnose 3,5-epimerase: rfbC (PZ739_01305).
(4) dTDP-4-dehydro-beta-L-rhamnose <=> dTDP-L-rhamnose. dTDP-L-rhamnose + NADP+ <=> dTDP-4-dehydro-beta-L-rhamnose + NADPH + H+ (R02777, EC 1.1.1.133). Catalysed by dTDP-4-dehydrorhamnose reductase: PZ739_02620, PZ739_06795.

## Reaction sequence 13
(1) Chorismate <=> Prephenate (R01715, EC 5.4.99.5). Catalysed by chorismate mutase / prephenate dehydratase: pheA (PZ739_06745).
(2) Prephenate <=> Phenylpyruvate. Prephenate <=> Phenylpyruvate + H2O + CO2 (R01373, EC 4.2.1.51). Catalysed by chorismate mutase / prephenate dehydratase: pheA.
(3) Phenylpyruvate <=> L-Phenylalanine. L-Phenylalanine + 2-Oxoglutarate <=> Phenylpyruvate + L-Glutamate (R00694, EC 2.6.1.1, 2.6.1.57, 2.6.1.9). Catalysed by aspartate aminotransferase: PZ739_10955, PZ739_14595; histidinol-phosphate aminotransferase: hisC; aromatic-amino-acid transaminase: PZ739_07545, PZ739_15880.

## Reaction sequence 14
(1) Chorismate <=> Prephenate. Reaction R01715 (pheA), as in step 1 of reaction sequence 13.
(2) Prephenate <=> L-Arogenate. Oxaloacetate + L-Arogenate <=> L-Aspartate + Prephenate (R01731, EC 2.6.1.57). Catalysed by aromatic-amino-acid transaminase: PZ739_07545, PZ739_15880.
(3) L-Arogenate <=> L-Tyrosine. L-Arogenate + NAD+ <=> L-Tyrosine + CO2 + NADH + H+ (R00732, EC 1.3.1.43). Catalysed by cyclohexadieny/prephenate dehydrogenase / 3-phosphoshikimate 1-carboxyvinyltransferase: PZ739_06750.

## Reaction sequence 15
(1) L-Serine <=> O-Acetyl-L-serine. L-Serine + Acetyl-CoA <=> O-Acetyl-L-serine + CoA (R00586, EC 2.3.1.30). Catalysed by serine O-acetyltransferase: PZ739_01110, cysE (PZ739_04325), PZ739_13545.
(2) O-Acetyl-L-serine + Hydrogen sulfide <=> L-Cysteine. O-Acetyl-L-serine + Hydrogen sulfide <=> L-Cysteine + Acetate (R00897, EC 2.5.1.47). Catalysed by cysteine synthase: cysK (PZ739_21215).

## Reaction sequence 16 (genes listed for only part of it)
(1) D-Glyceraldehyde 3-phosphate + Pyruvate <=> 1-Deoxy-D-xylulose 5-phosphate. Pyruvate + D-Glyceraldehyde 3-phosphate <=> 1-Deoxy-D-xylulose 5-phosphate + CO2 (R05636, EC 2.2.1.7). Catalysed by 1-deoxy-D-xylulose-5-phosphate synthase: dxs (PZ739_02750).
(2) 1-Deoxy-D-xylulose 5-phosphate <=> 2-C-Methyl-D-erythritol 4-phosphate. 2-C-Methyl-D-erythritol 4-phosphate + NADP+ <=> 1-Deoxy-D-xylulose 5-phosphate + NADPH + H+ (R05688, EC 1.1.1.267). Catalysed by 1-deoxy-D-xylulose-5-phosphate reductoisomerase: ispC (PZ739_05690).
(3) 2-C-Methyl-D-erythritol 4-phosphate <=> 4-(Cytidine 5'-diphospho)-2-C-methyl-D-erythritol. 2-C-Methyl-D-erythritol 4-phosphate + CTP <=> 4-(Cytidine 5'-diphospho)-2-C-methyl-D-erythritol + Diphosphate (R05633, EC 2.7.7.60). Catalysed by 2-C-methyl-D-erythritol 4-phosphate cytidylyltransferase: ispD (PZ739_05770).
(4) 4-(Cytidine 5'-diphospho)-2-C-methyl-D-erythritol <=> 2-Phospho-4-(cytidine 5'-diphospho)-2-C-methyl-D-erythritol. 4-(Cytidine 5'-diphospho)-2-C-methyl-D-erythritol + ATP <=> 2-Phospho-4-(cytidine 5'-diphospho)-2-C-methyl-D-erythritol + ADP (R05634, EC 2.7.1.148). Catalysed by 4-diphosphocytidyl-2-C-methyl-D-erythritol kinase: ispE (PZ739_03715).
(5) 2-Phospho-4-(cytidine 5'-diphospho)-2-C-methyl-D-erythritol <=> 2-C-Methyl-D-erythritol 2,4-cyclodiphosphate. 2-Phospho-4-(cytidine 5'-diphospho)-2-C-methyl-D-erythritol <=> 2-C-Methyl-D-erythritol 2,4-cyclodiphosphate + CMP (R05637, EC 4.6.1.12). Catalysed by 2-C-methyl-D-erythritol 2,4-cyclodiphosphate synthase: ispF (PZ739_05790).
(6) 2-C-Methyl-D-erythritol 2,4-cyclodiphosphate <=> 1-Hydroxy-2-methyl-2-butenyl 4-diphosphate. 2-C-Methyl-D-erythritol 2,4-cyclodiphosphate + 2 Reduced ferredoxin <=> 1-Hydroxy-2-methyl-2-butenyl 4-diphosphate + H2O + 2 Oxidized ferredoxin (R08689, EC 1.17.7.1). Catalysed by (E)-4-hydroxy-3-methylbut-2-enyl-diphosphate synthase: ispG (PZ739_04390). Alternatively: 1-Hydroxy-2-methyl-2-butenyl 4-diphosphate + H2O + Oxidized flavodoxin <=> 2-C-Methyl-D-erythritol 2,4-cyclodiphosphate + Reduced flavodoxin (R10859, EC 1.17.7.3). Catalysed by (E)-4-hydroxy-3-methylbut-2-enyl-diphosphate synthase: ispG.
(7) 1-Hydroxy-2-methyl-2-butenyl 4-diphosphate <=> Isopentenyl diphosphate. 1-Hydroxy-2-methyl-2-butenyl 4-diphosphate + 2 Reduced ferredoxin + 2 H+ <=> Isopentenyl diphosphate + 2 Oxidized ferredoxin + H2O (R05884, EC 1.17.7.4). Catalysed by 4-hydroxy-3-methylbut-2-en-1-yl diphosphate reductase: ispH (PZ739_03180).
(8) Isopentenyl diphosphate <=> Dimethylallyl diphosphate. Reaction R01123.

## Reaction sequence 17 (genes listed for only part of it)
(1) L-Aspartate <=> 4-Phospho-L-aspartate. Reaction R00480 (PZ739_20645), as in step 1 of reaction sequence 10.
(2) 4-Phospho-L-aspartate <=> L-Aspartate 4-semialdehyde. Reaction R02291 (asd), as in step 2 of reaction sequence 10.
(3) L-Aspartate 4-semialdehyde <=> (2S,4S)-4-Hydroxy-2,3,4,5-tetrahydrodipicolinate. L-Aspartate 4-semialdehyde + Pyruvate <=> (2S,4S)-4-Hydroxy-2,3,4,5-tetrahydrodipicolinate + H2O (R10147, EC 4.3.3.7). Catalysed by 4-hydroxy-tetrahydrodipicolinate synthase: PZ739_07885, PZ739_17860, PZ739_21305, dapA (PZ739_21510).
(4) (2S,4S)-4-Hydroxy-2,3,4,5-tetrahydrodipicolinate <=> 2,3,4,5-Tetrahydrodipicolinate. 2,3,4,5-Tetrahydrodipicolinate + NAD+ + H2O <=> (2S,4S)-4-Hydroxy-2,3,4,5-tetrahydrodipicolinate + NADH + H+ (R04198, EC 1.17.1.8). Catalysed by 4-hydroxy-tetrahydrodipicolinate reductase: dapB (PZ739_24325). Alternatively: 2,3,4,5-Tetrahydrodipicolinate + NADP+ + H2O <=> (2S,4S)-4-Hydroxy-2,3,4,5-tetrahydrodipicolinate + NADPH + H+ (R04199, EC 1.17.1.8). Catalysed by 4-hydroxy-tetrahydrodipicolinate reductase: dapB.
(5) 2,3,4,5-Tetrahydrodipicolinate <=> LL-2,6-Diaminoheptanedioate. Reaction R07613.
(6) LL-2,6-Diaminoheptanedioate <=> meso-2,6-Diaminoheptanedioate (R02735, EC 5.1.1.7). Catalysed by diaminopimelate epimerase: dapF (PZ739_26930).
(7) meso-2,6-Diaminoheptanedioate <=> L-Lysine. meso-2,6-Diaminoheptanedioate <=> L-Lysine + CO2 (R00451, EC 4.1.1.20). Catalysed by diaminopimelate decarboxylase: lysA (PZ739_26925).

## Reaction sequence 18 (genes listed for only part of it)
(1) D-Glucose 1-phosphate <=> ADP-glucose. Reaction R00948.
(2) ADP-glucose <=> Amylose. ADP-glucose + Amylose <=> ADP + Amylose (R02421, EC 2.4.1.21). Catalysed by starch synthase: glgA (PZ739_18920).

This pathway is Biosynthesis of secondary metabolites - Pseudomonas kermanshahensis.
KEGG pathway pkm01110
Class: Pathway map
